Transport in Erysipelothrix rhusiopathiae SY1027 (part 1 of 2)
Subsystem of communityA_1313290_3_modelXA_1000569_4_model (LuisSoares/MMinte), a genome-scale metabolic model of Erysipelothrix rhusiopathiae SY1027. It holds 317 reactions and 164 genes.
The model file names no subsystems; reactions are grouped by the subsystem or pathway that their identifiers have in BiGG, VMH, KEGG or MetaCyc, so a group may be only a fragment of its pathway.

reaction | equation | compartment | EC | gene rule | PMID
nitrite transport in via proton symport reversible | H [extracellular_0] + Nitrite [extracellular_0] <-> H [cytosol_0] + Nitrite [cytosol_0] | several | - | RefSeq_._1313290_._3_._CP005079_._CDS_._1228707_._1229459_._rev | -
D galactose transport via ABC system | H2O [cytosol_0] + ATP [cytosol_0] + Galactose [extracellular_0] -> ADP [cytosol_0] + Phosphate [cytosol_0] + H [cytosol_0] + Galactose [cytosol_0] | several | - | (fig|1313290.3.peg.678) and ((fig|1313290.3.peg.680) or (fig|1313290.3.peg.679)) and (fig|1313290.3.peg.681) | -
L methionine R oxide transport via ABC system | H2O [cytosol_0] + ATP [cytosol_0] + L methionine R oxide [extracellular_0] -> ADP [cytosol_0] + Phosphate [cytosol_0] + H [cytosol_0] + L methionine R oxide [cytosol_0] | several | - | ((fig|1313290.3.peg.1338) or (fig|1313290.3.peg.1003)) and ((fig|1313290.3.peg.1337) or (fig|1313290.3.peg.1002)) and unknown gene | -
Lead Pb2 ABC transporter | H2O [cytosol_0] + ATP [cytosol_0] + Pb [cytosol_0] -> ADP [cytosol_0] + Phosphate [cytosol_0] + H [cytosol_0] + Pb [extracellular_0] | several | - | (fig|1313290.3.peg.812) or (fig|1313290.3.peg.955) or (fig|1313290.3.peg.1455) or (fig|1313290.3.peg.1456) or (fig|1313290.3.peg.901) or (fig|1313290.3.peg.954) or (fig|1313290.3.peg.988) | -
EX Pb | Pb [extracellular_0] <-> Pb [compartment u] | several | - | - | -
EX Pb | Pb [extracellular_0] <-> Pb [compartment u] | several | - | - | -
oligopeptide transporting ATPase | H2O [cytosol_0] + ATP [cytosol_0] + L alanylglycine [extracellular_0] -> ADP [cytosol_0] + Phosphate [cytosol_0] + H [cytosol_0] + L alanylglycine [cytosol_0] | several | - | (fig|1313290.3.peg.36) or (fig|1313290.3.peg.35) or (fig|1313290.3.peg.37) or (fig|1313290.3.peg.33) | -
Dipeptide transport via ABC system ala thr | H2O [cytosol_0] + ATP [cytosol_0] + ala L Thr L [extracellular_0] -> ADP [cytosol_0] + Phosphate [cytosol_0] + H [cytosol_0] + ala L Thr L [cytosol_0] | several | - | (fig|1313290.3.peg.36) or (fig|1313290.3.peg.35) or (fig|1313290.3.peg.37) or (fig|1313290.3.peg.33) | -
Dipeptide transport via ABC system ala glu | H2O [cytosol_0] + ATP [cytosol_0] + ala L glu L [extracellular_0] -> ADP [cytosol_0] + Phosphate [cytosol_0] + H [cytosol_0] + ala L glu L [cytosol_0] | several | - | (fig|1313290.3.peg.36) or (fig|1313290.3.peg.35) or (fig|1313290.3.peg.37) or (fig|1313290.3.peg.33) | -
salicin transport via PEP Pyr PTS | Phosphoenolpyruvate [cytosol_0] + Salicin [extracellular_0] <-> Pyruvate [cytosol_0] + Salicin 6P [cytosol_0] | several | - | unknown gene and (fig|1313290.3.peg.1658) and (fig|1313290.3.peg.626) and (fig|1313290.3.peg.1658) and (fig|1313290.3.peg.1658) | -
D glucosamine transport via PEP Pyr PTS | Phosphoenolpyruvate [cytosol_0] + GLUM [extracellular_0] <-> Pyruvate [cytosol_0] + D Glucosamine phosphate [cytosol_0] | several | - | unknown gene and (fig|1313290.3.peg.626) | -
D fructose transport via PEP Pyr PTS | Phosphoenolpyruvate [cytosol_0] + D Fructose [extracellular_0] <-> Pyruvate [cytosol_0] + D fructose 1 phosphate [cytosol_0] | several | - | unknown gene and (fig|1313290.3.peg.626) and (fig|1313290.3.peg.1382) and (fig|1313290.3.peg.1382) and (fig|1313290.3.peg.1382) | -
mannitol transport via PEP Pyr PTS | Phosphoenolpyruvate [cytosol_0] + D Mannitol [extracellular_0] <-> Pyruvate [cytosol_0] + D mannitol 1 phosphate [cytosol_0] | several | - | unknown genes and (fig|1313290.3.peg.626) and unknown genes | -
maltose transport via PEP Pyr PTS | Phosphoenolpyruvate [cytosol_0] + Maltose [extracellular_0] <-> Pyruvate [cytosol_0] + maltose 6 phosphate [cytosol_0] | several | - | unknown gene and (fig|1313290.3.peg.626) and ((fig|1313290.3.peg.1625) or (fig|1313290.3.peg.1624) or (fig|1313290.3.peg.1623)) and ((fig|1313290.3.peg.1625) or (fig|1313290.3.peg.1624) or (fig|1313290.3.peg.1623)) | -
sucrose transport via PEP Pyr PTS | Phosphoenolpyruvate [cytosol_0] + Sucrose [extracellular_0] <-> Pyruvate [cytosol_0] + 6 Phosphosucrose [cytosol_0] | several | - | unknown gene and (fig|1313290.3.peg.626) and unknown genes | -
Galactitol transport via PEP Pyr PTS | Phosphoenolpyruvate [cytosol_0] + Dulcose [extracellular_0] <-> Pyruvate [cytosol_0] + Galactitol 1 phosphate [cytosol_0] | several | - | unknown gene and (fig|1313290.3.peg.1526) and (fig|1313290.3.peg.626) and (fig|1313290.3.peg.1528) and (fig|1313290.3.peg.1527) | -
N Acetyl D glucosamine transport via PEP Pyr PTS | Phosphoenolpyruvate [cytosol_0] + N Acetyl D glucosamine [extracellular_0] <-> Pyruvate [cytosol_0] + N Acetyl D glucosamine 6 phosphate [cytosol_0] | several | - | unknown gene and ((fig|1313290.3.peg.1397) or (fig|1313290.3.peg.1657) or (fig|1313290.3.peg.1053)) and (fig|1313290.3.peg.626) and ((fig|1313290.3.peg.1397) or (fig|1313290.3.peg.1657) or (fig|1313290.3.peg.1053)) | -
arbutin transport via PEP Pyr PTS | Phosphoenolpyruvate [cytosol_0] + Ursin [extracellular_0] <-> Pyruvate [cytosol_0] + Arbutin 6P [cytosol_0] | several | - | unknown gene and (fig|1313290.3.peg.1658) and (fig|1313290.3.peg.626) and (fig|1313290.3.peg.1658) and (fig|1313290.3.peg.1658) | -
D sorbitol transport via PEP Pyr PTS periplasm | Phosphoenolpyruvate [cytosol_0] + Sorbitol [extracellular_0] <-> Pyruvate [cytosol_0] + Sorbitol 6 phosphate [cytosol_0] | several | - | unknown gene and (fig|1313290.3.peg.626) and unknown genes | -
D mannose transport via PEP Pyr PTS | Phosphoenolpyruvate [cytosol_0] + D Mannose [extracellular_0] <-> Pyruvate [cytosol_0] + D mannose 6 phosphate [cytosol_0] | several | - | ((fig|1313290.3.peg.1749) or (fig|1313290.3.peg.1045)) or (unknown gene and ((fig|1313290.3.peg.1751) or (fig|1313290.3.peg.1047)) and (fig|1313290.3.peg.626) and ((fig|1313290.3.peg.1750) or (fig|1313290.3.peg.1046)) and (fig|1313290.3.peg.1048)) | -
D glucose transport via PEP Pyr PTS | D Glucose [extracellular_0] + Phosphoenolpyruvate [cytosol_0] <-> Pyruvate [cytosol_0] + D glucose 6 phosphate [cytosol_0] | several | - | unknown genes and (fig|1313290.3.peg.233)) or unknown genes and (fig|1313290.3.peg.626) and (fig|1313290.3.peg.233)) or (((fig|1313290.3.peg.1625) or (fig|1313290.3.peg.1624) or (fig|1313290.3.peg.1623)) and ((fig|1313290.3.peg.1625) or (fig|1313290.3.peg.1624) or (fig|1313290.3.peg.1623))) | -
trehalose transport via PEP Pyr PTS | Phosphoenolpyruvate [cytosol_0] + TRHL [extracellular_0] <-> Pyruvate [cytosol_0] + Trehalose 6 phosphate [cytosol_0] | several | - | unknown genes and (fig|1313290.3.peg.626) and unknown gene | -
cellobiose transport via PEP Pyr PTS | Phosphoenolpyruvate [cytosol_0] + CELB [extracellular_0] <-> Pyruvate [cytosol_0] + cellobiose 6 phoshate [cytosol_0] | several | - | (((fig|1313290.3.peg.413) or (fig|1313290.3.peg.376) or (fig|1313290.3.peg.1620) or (fig|1313290.3.peg.415) or RefSeq.1313290.3.CP005079.CDS.372044.373345.fwd or (fig|1313290.3.peg.976) or (fig|1313290.3.peg.750)) and (fig|1313290.3.peg.725)) or (fig|1313290.3.peg.723) | -
Cadmium translocating P type ATPase | H2O [cytosol_0] + ATP [cytosol_0] + Cd2 [cytosol_0] -> ADP [cytosol_0] + Phosphate [cytosol_0] + H [cytosol_0] + Cd2 [extracellular_0] | several | - | (fig|1313290.3.peg.812) or (fig|1313290.3.peg.955) or (fig|1313290.3.peg.1455) or (fig|1313290.3.peg.1456) or (fig|1313290.3.peg.901) or (fig|1313290.3.peg.954) or (fig|1313290.3.peg.988) | -
EX Cd2 | Cd2 [extracellular_0] <-> Cd2+ [compartment u] | several | - | - | -
EX Cd2 | Cd2 [extracellular_0] <-> Cd2+ [compartment u] | several | - | - | -
ATP phosphohydrolase glycerol 3 phosphate importing | H2O [cytosol_0] + ATP [cytosol_0] + Glycerol 3 phosphate [extracellular_0] -> ADP [cytosol_0] + Phosphate [cytosol_0] + H [cytosol_0] + Glycerol 3 phosphate [cytosol_0] | several | - | fig|1313290.3.peg.7 | -
TRANS RXNBWI 115401cemaizeexpOH | H2O [cytosol_0] -> H2O [extracellular_0] | several | - | unknown gene | -
TRANS RXNBWI 115637cemaizeexpLEU | H [extracellular_0] + L Leucine [extracellular_0] <-> H [cytosol_0] + L Leucine [cytosol_0] | several | - | (fig|1313290.3.peg.1716) or (fig|1313290.3.peg.405) or (fig|1313290.3.peg.1715) or (fig|1313290.3.peg.326) | -
chromate transport out via proton antiport | H [extracellular_0] + chromate [cytosol_0] <-> H [cytosol_0] + chromate [extracellular_0] | several | - | RefSeq_._1313290_._3_._CP005079_._CDS_._1198575_._1199138_._fwd or RefSeq_._1313290_._3_._CP005079_._CDS_._1491473_._1492036_._fwd or RefSeq_._1313290_._3_._CP005079_._CDS_._1490916_._1491476_._fwd or RefSeq_._1313290_._3_._CP005079_._CDS_._1199122_._1199661_._fwd | -
EX chromate | chromate [extracellular_0] <-> chromate [compartment u] | several | - | - | -
EX chromate | chromate [extracellular_0] <-> chromate [compartment u] | several | - | - | -
oligopeptide transporting ATPase | H2O [cytosol_0] + ATP [cytosol_0] + Cys Gly [extracellular_0] -> ADP [cytosol_0] + Phosphate [cytosol_0] + H [cytosol_0] + Cys Gly [cytosol_0] | several | - | (fig|1313290.3.peg.36) or (fig|1313290.3.peg.35) or (fig|1313290.3.peg.37) or (fig|1313290.3.peg.33) | -
oligopeptide transporting ATPase | H2O [cytosol_0] + ATP [cytosol_0] + Gly Met [extracellular_0] -> ADP [cytosol_0] + Phosphate [cytosol_0] + H [cytosol_0] + Gly Met [cytosol_0] | several | - | (fig|1313290.3.peg.36) or (fig|1313290.3.peg.35) or (fig|1313290.3.peg.37) or (fig|1313290.3.peg.33) | -
phosphate transporting ATPase | H2O [cytosol_0] + ATP [cytosol_0] + Phosphate [extracellular_0] <-> ADP [cytosol_0] + 2 Phosphate [cytosol_0] + H [cytosol_0] | several | - | (fig|1313290.3.peg.549) and (fig|1313290.3.peg.551) and (fig|1313290.3.peg.550) and ((fig|1313290.3.peg.553) or (fig|1313290.3.peg.552)) | -
nonpolar amino acid transporting ATPase | H2O [cytosol_0] + ATP [cytosol_0] + L Methionine [extracellular_0] -> ADP [cytosol_0] + Phosphate [cytosol_0] + L Methionine [cytosol_0] + H [cytosol_0] | several | - | ((fig|1313290.3.peg.1338) or (fig|1313290.3.peg.1003)) and ((fig|1313290.3.peg.1337) or (fig|1313290.3.peg.1002)) and unknown gene | -
cytochrome oxidase bo3 ubiquinol 8 25 protons | 0.5 O2 [cytosol_0] + 2.5 H [cytosol_0] + Ubiquinol 8 [cytosol_0] -> H2O [cytosol_0] + 2.5 H [extracellular_0] + Ubiquinone 8 [cytosol_0] | several | - | unknown gene and (fig|1313290.3.peg.352) and unknown genes | -
zinc transport via ABC system | H2O [cytosol_0] + ATP [cytosol_0] + Zn2 [extracellular_0] -> ADP [cytosol_0] + Phosphate [cytosol_0] + Zn2 [cytosol_0] + H [cytosol_0] | several | - | (fig|1313290.3.peg.515) and unknown genes | -
oligopeptide transporting ATPase | H2O [cytosol_0] + ATP [cytosol_0] + ala L asp L [extracellular_0] -> ADP [cytosol_0] + Phosphate [cytosol_0] + H [cytosol_0] + ala L asp L [cytosol_0] | several | - | (fig|1313290.3.peg.36) or (fig|1313290.3.peg.35) or (fig|1313290.3.peg.37) or (fig|1313290.3.peg.33) | -
TRANS RXNBWI 115637cemaizeexpILE | H [extracellular_0] + L Isoleucine [extracellular_0] <-> H [cytosol_0] + L Isoleucine [cytosol_0] | several | - | (fig|1313290.3.peg.1716) or (fig|1313290.3.peg.405) or (fig|1313290.3.peg.1715) or (fig|1313290.3.peg.326) | -
Gly Phe ABC transporters | H2O [cytosol_0] + ATP [cytosol_0] + Gly Phe [extracellular_0] -> ADP [cytosol_0] + Phosphate [cytosol_0] + H [cytosol_0] + Gly Phe [cytosol_0] | several | - | (fig|1313290.3.peg.36) or (fig|1313290.3.peg.35) or (fig|1313290.3.peg.37) or (fig|1313290.3.peg.33) | -
ferrichrome transport via ABC system | H2O [cytosol_0] + ATP [cytosol_0] + Ferrichrome [extracellular_0] -> ADP [cytosol_0] + Phosphate [cytosol_0] + H [cytosol_0] + Ferrichrome [cytosol_0] | several | - | unknown gene and (fig|1313290.3.peg.1021) and unknown gene | -
D methionine transport via ABC system | H2O [cytosol_0] + ATP [cytosol_0] + D Methionine [extracellular_0] -> ADP [cytosol_0] + Phosphate [cytosol_0] + H [cytosol_0] + D Methionine [cytosol_0] | several | - | ((fig|1313290.3.peg.1338) or (fig|1313290.3.peg.1003)) and ((fig|1313290.3.peg.1337) or (fig|1313290.3.peg.1002)) and unknown gene | -
Butyro betaine ABC transport | H2O [cytosol_0] + ATP [cytosol_0] + Butyro betaine [extracellular_0] -> ADP [cytosol_0] + Phosphate [cytosol_0] + H [cytosol_0] + Butyro betaine [cytosol_0] | several | - | (fig|1313290.3.peg.1299) and unknown gene and (fig|1313290.3.peg.1299) | -
Gly Cys ABC transporters | H2O [cytosol_0] + ATP [cytosol_0] + Gly Cys [extracellular_0] -> ADP [cytosol_0] + Phosphate [cytosol_0] + H [cytosol_0] + Gly Cys [cytosol_0] | several | - | (fig|1313290.3.peg.36) or (fig|1313290.3.peg.35) or (fig|1313290.3.peg.37) or (fig|1313290.3.peg.33) | -
oligopeptide transporting ATPase | H2O [cytosol_0] + ATP [cytosol_0] + Gly Gln [extracellular_0] -> ADP [cytosol_0] + Phosphate [cytosol_0] + H [cytosol_0] + Gly Gln [cytosol_0] | several | - | (fig|1313290.3.peg.36) or (fig|1313290.3.peg.35) or (fig|1313290.3.peg.37) or (fig|1313290.3.peg.33) | -
L arabinose transport via ABC system | H2O [cytosol_0] + ATP [cytosol_0] + L Arabinose [extracellular_0] -> ADP [cytosol_0] + Phosphate [cytosol_0] + H [cytosol_0] + L Arabinose [cytosol_0] | several | - | ((fig|1313290.3.peg.1629) and (fig|1313290.3.peg.1630) and (fig|1313290.3.peg.1628)) or (fig|1313290.3.peg.1597) | -
F1 ATPase | ADP [cytosol_0] + Phosphate [cytosol_0] + 4 H [extracellular_0] <-> H2O [cytosol_0] + ATP [cytosol_0] + 3 H [cytosol_0] | several | - | unknown genes and (fig|1313290.3.peg.1770) and unknown gene and (fig|1313290.3.peg.1773) and (fig|1313290.3.peg.1772) and (fig|1313290.3.peg.1771) and unknown gene and (fig|1313290.3.peg.1774) | -
monosaccharide transporting ATPase | H2O [cytosol_0] + ATP [cytosol_0] + Thyminose [extracellular_0] -> ADP [cytosol_0] + Phosphate [cytosol_0] + H [cytosol_0] + Thyminose [cytosol_0] | several | - | unknown genes and ((fig|1313290.3.peg.1139) or (fig|1313290.3.peg.1140)) and unknown gene | -
TRANS RXNAVI 26732cebrachyexpCPD 3609 | H2O [cytosol_0] + ATP [cytosol_0] + Maltose [extracellular_0] -> ADP [cytosol_0] + Phosphate [cytosol_0] + H [cytosol_0] + Maltose [cytosol_0] | several | - | ((fig|1313290.3.peg.1629) and (fig|1313290.3.peg.1630) and (fig|1313290.3.peg.1628)) or (fig|1313290.3.peg.1597) | -
Glycine betaine transport via ABC system | H2O [cytosol_0] + ATP [cytosol_0] + BET [extracellular_0] -> ADP [cytosol_0] + Phosphate [cytosol_0] + H [cytosol_0] + BET [cytosol_0] | several | - | (fig|1313290.3.peg.1299) and unknown gene and (fig|1313290.3.peg.1299) | -
TRANS RXNBWI 115637cemaizeexpTRP | L Tryptophan [extracellular_0] + H [extracellular_0] <-> L Tryptophan [cytosol_0] + H [cytosol_0] | several | - | fig|1313290.3.peg.717 | -
formate transport in via proton symport | Formate [extracellular_0] + H [extracellular_0] <-> Formate [cytosol_0] + H [cytosol_0] | several | - | RefSeq.1313290.3.CP005079.CDS.1228707.1229459.rev or (fig|1313290.3.peg.1301) | -
Gly Try ABC transporters | H2O [cytosol_0] + ATP [cytosol_0] + Gly Tyr [extracellular_0] -> ADP [cytosol_0] + Phosphate [cytosol_0] + H [cytosol_0] + Gly Tyr [cytosol_0] | several | - | (fig|1313290.3.peg.36) or (fig|1313290.3.peg.35) or (fig|1313290.3.peg.37) or (fig|1313290.3.peg.33) | -
ATP phosphohydrolase ferric ion transporting | H2O [cytosol_0] + ATP [cytosol_0] + fe3 [extracellular_0] -> ADP [cytosol_0] + Phosphate [cytosol_0] + H [cytosol_0] + fe3 [cytosol_0] | several | - | unknown gene | -
cobalt Co2 transport via diffusion extracellular to periplasm | Co2 [cytosol_0] <-> Co2 [extracellular_0] | several | - | fig|1313290.3.peg.801 | -
arsenobetaine transport in via ABC system | H2O [cytosol_0] + ATP [cytosol_0] + ARSENOBETAINE [extracellular_0] -> ADP [cytosol_0] + Phosphate [cytosol_0] + H [cytosol_0] + ARSENOBETAINE [cytosol_0] | several | - | (fig|1313290.3.peg.1299) and unknown gene and (fig|1313290.3.peg.1299) | -
L methionine S oxide transport via ABC system | H2O [cytosol_0] + ATP [cytosol_0] + L Methionine S oxide [extracellular_0] -> ADP [cytosol_0] + Phosphate [cytosol_0] + H [cytosol_0] + L Methionine S oxide [cytosol_0] | several | - | ((fig|1313290.3.peg.1338) or (fig|1313290.3.peg.1003)) and ((fig|1313290.3.peg.1337) or (fig|1313290.3.peg.1002)) and unknown gene | -
Mercury Hg2 ABC transporter periplasm | H2O [cytosol_0] + ATP [cytosol_0] + Hg2 [cytosol_0] -> ADP [cytosol_0] + Phosphate [cytosol_0] + H [cytosol_0] + Hg2 [extracellular_0] | several | - | (fig|1313290.3.peg.812) or (fig|1313290.3.peg.955) or (fig|1313290.3.peg.1455) or (fig|1313290.3.peg.1456) or (fig|1313290.3.peg.901) or (fig|1313290.3.peg.954) or (fig|1313290.3.peg.988) | -
EX Hg2 | Hg2 [extracellular_0] <-> Hg2+ [compartment u] | several | - | - | -
EX Hg2 | Hg2 [extracellular_0] <-> Hg2+ [compartment u] | several | - | - | -
oligopeptide transporting ATPase | H2O [cytosol_0] + ATP [cytosol_0] + Ala Leu [extracellular_0] -> ADP [cytosol_0] + Phosphate [cytosol_0] + H [cytosol_0] + Ala Leu [cytosol_0] | several | - | (fig|1313290.3.peg.36) or (fig|1313290.3.peg.35) or (fig|1313290.3.peg.37) or (fig|1313290.3.peg.33) | -
oligopeptide transporting ATPase | H2O [cytosol_0] + ATP [cytosol_0] + gly asp L [extracellular_0] -> ADP [cytosol_0] + Phosphate [cytosol_0] + H [cytosol_0] + gly asp L [cytosol_0] | several | - | (fig|1313290.3.peg.36) or (fig|1313290.3.peg.35) or (fig|1313290.3.peg.37) or (fig|1313290.3.peg.33) | -
phosphate transport inout via three Na symporter | Phosphate [extracellular_0] + 3 Na [extracellular_0] <-> Phosphate [cytosol_0] + 3 Na [cytosol_0] | several | - | (fig|1313290.3.peg.1616) or (fig|1313290.3.peg.1614) or (fig|1313290.3.peg.731) or (fig|1313290.3.peg.1615) | -
TRANS RXNBWI 115572cemaizeexpHYPOXANTHINE | H [extracellular_0] + HYXN [extracellular_0] <-> H [cytosol_0] + HYXN [cytosol_0] | several | - | (fig|1313290.3.peg.1460) or (fig|1313290.3.peg.983) | -
Crotono betaine ABC transport | H2O [cytosol_0] + ATP [cytosol_0] + crotonobetaine [extracellular_0] -> ADP [cytosol_0] + Phosphate [cytosol_0] + H [cytosol_0] + crotonobetaine [cytosol_0] | several | - | (fig|1313290.3.peg.1299) and unknown gene and (fig|1313290.3.peg.1299) | -
Dipeptide transport via ABC system gly pro L | H2O [cytosol_0] + ATP [cytosol_0] + gly pro L [extracellular_0] -> ADP [cytosol_0] + Phosphate [cytosol_0] + H [cytosol_0] + gly pro L [cytosol_0] | several | - | (fig|1313290.3.peg.36) or (fig|1313290.3.peg.35) or (fig|1313290.3.peg.37) or (fig|1313290.3.peg.33) | -
Gly Leu ABC transporters | H2O [cytosol_0] + ATP [cytosol_0] + Gly Leu [extracellular_0] -> ADP [cytosol_0] + Phosphate [cytosol_0] + H [cytosol_0] + Gly Leu [cytosol_0] | several | - | (fig|1313290.3.peg.36) or (fig|1313290.3.peg.35) or (fig|1313290.3.peg.37) or (fig|1313290.3.peg.33) | -
ABC type manganese permease complex | H2O [cytosol_0] + ATP [cytosol_0] + Mn2 [extracellular_0] -> ADP [cytosol_0] + Phosphate [cytosol_0] + Mn2 [cytosol_0] + H [cytosol_0] | several | - | (fig|1313290.3.peg.1422) and ((fig|1313290.3.peg.1424) or (fig|1313290.3.peg.1423)) and ((fig|1313290.3.peg.1421) or (fig|1313290.3.peg.1420)) and (fig|1313290.3.peg.1425) | -
TRANS RXNAVI 26568ce | O2 [extracellular_0] <-> O2 [cytosol_0] | several | - | unknown gene | -
Dipeptide transport via ABC system gly glu | H2O [cytosol_0] + ATP [cytosol_0] + gly glu L [extracellular_0] -> ADP [cytosol_0] + Phosphate [cytosol_0] + H [cytosol_0] + gly glu L [cytosol_0] | several | - | (fig|1313290.3.peg.36) or (fig|1313290.3.peg.35) or (fig|1313290.3.peg.37) or (fig|1313290.3.peg.33) | -
TRANS RXNBWI 115637cemaizeexpVAL | H [extracellular_0] + L Valine [extracellular_0] <-> H [cytosol_0] + L Valine [cytosol_0] | several | - | (fig|1313290.3.peg.1716) or (fig|1313290.3.peg.405) or (fig|1313290.3.peg.1715) or (fig|1313290.3.peg.326) | -
oligopeptide transporting ATPase | H2O [cytosol_0] + ATP [cytosol_0] + Ala Gln [extracellular_0] -> ADP [cytosol_0] + Phosphate [cytosol_0] + H [cytosol_0] + Ala Gln [cytosol_0] | several | - | (fig|1313290.3.peg.36) or (fig|1313290.3.peg.35) or (fig|1313290.3.peg.37) or (fig|1313290.3.peg.33) | -
Uracil permease | H [extracellular_0] + Uracil [extracellular_0] <-> H [cytosol_0] + Uracil [cytosol_0] | several | - | RefSeq.1313290.3.CP005079.CDS.1612926.1614242.fwd or (fig|1313290.3.peg.1673) | -
Dipeptide transport via ABC system met ala | H2O [cytosol_0] + ATP [cytosol_0] + met L ala L [extracellular_0] -> ADP [cytosol_0] + Phosphate [cytosol_0] + H [cytosol_0] + met L ala L [cytosol_0] | several | - | (fig|1313290.3.peg.36) or (fig|1313290.3.peg.35) or (fig|1313290.3.peg.37) or (fig|1313290.3.peg.33) | -
Dipeptide transport via ABC system gly asn | H2O [cytosol_0] + ATP [cytosol_0] + gly asn L [extracellular_0] -> ADP [cytosol_0] + Phosphate [cytosol_0] + H [cytosol_0] + gly asn L [cytosol_0] | several | - | (fig|1313290.3.peg.36) or (fig|1313290.3.peg.35) or (fig|1313290.3.peg.37) or (fig|1313290.3.peg.33) | -
oligopeptide transporting ATPase | H2O [cytosol_0] + ATP [cytosol_0] + Ala His [extracellular_0] -> ADP [cytosol_0] + Phosphate [cytosol_0] + H [cytosol_0] + Ala His [cytosol_0] | several | - | (fig|1313290.3.peg.36) or (fig|1313290.3.peg.35) or (fig|1313290.3.peg.37) or (fig|1313290.3.peg.33) | -
CO2 transporter via diffusion | CO2 [extracellular_0] <-> CO2 [cytosol_0] | several | - | unknown gene | -
D Glucose ABC transport | H2O [cytosol_0] + ATP [cytosol_0] + D Glucose [extracellular_0] -> ADP [cytosol_0] + Phosphate [cytosol_0] + D Glucose [cytosol_0] + H [cytosol_0] | several | - | ((fig|1313290.3.peg.1629) and (fig|1313290.3.peg.1630) and (fig|1313290.3.peg.1628)) or (fig|1313290.3.peg.1597) | -
ATP phosphohydrolase polar amino acid importing | H2O [cytosol_0] + ATP [cytosol_0] + L Lysine [extracellular_0] -> ADP [cytosol_0] + Phosphate [cytosol_0] + L Lysine [cytosol_0] + H [cytosol_0] | several | - | unknown gene | -
ATP phosphohydrolase polar amino acid importing | H2O [cytosol_0] + ATP [cytosol_0] + L Histidine [extracellular_0] -> ADP [cytosol_0] + Phosphate [cytosol_0] + H [cytosol_0] + L Histidine [cytosol_0] | several | - | unknown gene | -
sulfate transport in via proton symport | Sulfate [extracellular_0] + H [extracellular_0] -> Sulfate [cytosol_0] + H [cytosol_0] | several | - | unknown gene | -
5 Methylthio D ribose transport inout via proton symport | H [cytosol_0] + 5 Methylthio D ribose [cytosol_0] -> H [extracellular_0] + 5 Methylthio D ribose [extracellular_0] | several | - | unknown gene | -
EX 5 Methylthio D ribose | 5 Methylthio D ribose [extracellular_0] <-> 5-Methylthio-D-ribose [compartment u] | several | - | - | -
Trimetaphosphate transport in via proton symport | H [extracellular_0] + Thiamine phosphate [extracellular_0] -> H [cytosol_0] + Thiamine phosphate [cytosol_0] | several | - | unknown gene | -
folate transport via proton simport | H [extracellular_0] + Folate [extracellular_0] -> H [cytosol_0] + Folate [cytosol_0] | several | - | unknown gene | -
Nicotinate transport Plasma membrane | Niacin [extracellular_0] -> Niacin [cytosol_0] | several | - | unknown gene | -
h2s transport periplasm | H2S [extracellular_0] -> H2S [cytosol_0] | several | - | unknown gene | -
Heme transport via ABC system | H2O [cytosol_0] + ATP [cytosol_0] + Heme [extracellular_0] -> ADP [cytosol_0] + Phosphate [cytosol_0] + Heme [cytosol_0] + H [cytosol_0] | several | - | unknown gene | -
TRANS RXNBWI 115637cemaizeexpTHR | H [extracellular_0] + L Threonine [extracellular_0] -> H [cytosol_0] + L Threonine [cytosol_0] | several | - | unknown gene | -
TRANS RXNBWI 115637cemaizeexpPHE | L Phenylalanine [extracellular_0] + H [extracellular_0] -> L Phenylalanine [cytosol_0] + H [cytosol_0] | several | - | unknown gene | -
L proline transport via diffusion extracellular to periplasm | L Proline [extracellular_0] -> L Proline [cytosol_0] | several | - | unknown gene | -
chloride Cl 1 transport via diffusion extracellular to periplasm | Cl [extracellular_0] -> Cl [cytosol_0] | several | - | unknown gene | -
TRANS RXN 117cp | PAN [extracellular_0] + Na [extracellular_0] -> PAN [cytosol_0] + Na [cytosol_0] | several | - | unknown gene | -
riboflavin transport in via proton symport | H [extracellular_0] + Riboflavin [extracellular_0] -> H [cytosol_0] + Riboflavin [cytosol_0] | several | - | unknown gene | -
TRANS RXNBWI 115637cemaizeexpTYR | H [extracellular_0] + L Tyrosine [extracellular_0] -> H [cytosol_0] + L Tyrosine [cytosol_0] | several | - | unknown gene | -
calcium transport inout via proton antiporter | Ca2 [extracellular_0] + H [cytosol_0] -> Ca2 [cytosol_0] + H [extracellular_0] | several | - | unknown gene | -
TRANS RXNBWI 115637cemaizeexpGLT | L Glutamate [extracellular_0] + H [extracellular_0] -> L Glutamate [cytosol_0] + H [cytosol_0] | several | - | unknown gene | -
EX H | H [extracellular_0] <-> H+ [compartment u] | several | - | - | -
EX Nitrite | Nitrite [extracellular_0] <-> Nitrite [compartment u] | several | - | - | -
EX Galactose | Galactose [extracellular_0] <-> Galactose [compartment u] | several | - | - | -
EX L methionine R oxide | L methionine R oxide [extracellular_0] <-> L-methionine R-oxide [compartment u] | several | - | - | -
EX L methionine R oxide | L methionine R oxide [extracellular_0] <-> L-methionine R-oxide [compartment u] | several | - | - | -
EX L alanylglycine | L alanylglycine [extracellular_0] <-> L-alanylglycine [compartment u] | several | - | - | -
EX ala L Thr L | ala L Thr L [extracellular_0] <-> ala-L-Thr-L [compartment u] | several | - | - | -
EX ala L glu L | ala L glu L [extracellular_0] <-> ala-L-glu-L [compartment u] | several | - | - | -
EX Salicin | Salicin [extracellular_0] <-> Salicin [compartment u] | several | - | - | -
EX GLUM | GLUM [extracellular_0] <-> GLUM [compartment u] | several | - | - | -
EX D Fructose | D Fructose [extracellular_0] <-> D-Fructose [compartment u] | several | - | - | -
EX Glycerol 3 phosphate | Glycerol 3 phosphate [extracellular_0] <-> Glycerol-3-phosphate [compartment u] | several | - | - | -
EX H2O | H2O [extracellular_0] <-> H2O [compartment u] | several | - | - | -
EX D Mannitol | D Mannitol [extracellular_0] <-> D-Mannitol [compartment u] | several | - | - | -
EX L Leucine | L Leucine [extracellular_0] <-> L-Leucine [compartment u] | several | - | - | -
EX L Leucine | L Leucine [extracellular_0] <-> L-Leucine [compartment u] | several | - | - | -
EX Cys Gly | Cys Gly [extracellular_0] <-> Cys-Gly [compartment u] | several | - | - | -
EX L Arginine | L Arginine [extracellular_0] <-> L-Arginine [compartment u] | several | - | - | -
EX Maltose | Maltose [extracellular_0] <-> Maltose [compartment u] | several | - | - | -
EX Gly Met | Gly Met [extracellular_0] <-> Gly-Met [compartment u] | several | - | - | -
EX Phosphate | Phosphate [extracellular_0] <-> Phosphate [compartment u] | several | - | - | -
EX L Methionine | L Methionine [extracellular_0] <-> L-Methionine [compartment u] | several | - | - | -
EX L Methionine | L Methionine [extracellular_0] <-> L-Methionine [compartment u] | several | - | - | -
EX Zn2 | Zn2 [extracellular_0] <-> Zn2+ [compartment u] | several | - | - | -
EX Zn2 | Zn2 [extracellular_0] <-> Zn2+ [compartment u] | several | - | - | -
EX ala L asp L | ala L asp L [extracellular_0] <-> ala-L-asp-L [compartment u] | several | - | - | -